Pyrimidine catabolism in Acinetobacter baumannii OIFC099
Subsystem of AGORA2 Acinetobacter baumannii OIFC099, a genome-scale metabolic model of Acinetobacter baumannii OIFC099, version 2.01. It holds 8 reactions and 5 genes.

- dUTP + H2O -> dUMP + H+ + Diphosphate in the cytosol. DUTP Diphosphatase (EC 3.6.1.-, 3.6.1.23, 3.6.1.9), encoded by ACIN5099_RS13235. Rhea 10251; KEGG R02100; MetaNetX MNXR97822.
- dUMP + H2O -> Deoxyuridine + phosphate in the cytosol. 5-Nucleotidase (dUMP) (EC 3.1.3.5, 3.1.3.89), encoded by ACIN5099_RS10650 or (ACIN5099_RS19295 or ACIN5099_RS17680). Rhea 29358; KEGG R02102; MetaNetX MNXR102028.
- dCMP + H2O -> Deoxycytidine + phosphate in the cytosol. 5-Nucleotidase (dCMP) (EC 3.1.3.5, 3.1.3.89), encoded by ACIN5099_RS10650. Rhea 29366; KEGG R01664; MetaNetX MNXR102033.
- CMP + H2O -> Cytidine + phosphate in the cytosol. 5-Nucleotidase (CMP) (EC 3.1.3.5, 3.1.3.91), encoded by ACIN5099_RS10650. Rhea 29370; KEGG R00511; MetaNetX MNXR102034.
- cytosine + alpha-D-Ribose 1-phosphate <-> Cytidine + phosphate in the cytosol. pyrimidine nucleoside phosphorylase cytosine (EC 2.4.2.2), no gene assigned. MetaNetX MNXR4547.
- dTMP + H2O -> phosphate + Thymidine in the cytosol. 5-Nucleotidase (dTMP) (EC 3.1.3.35, 3.1.3.5, 3.1.3.89), encoded by ACIN5099_RS10650. Rhea 11083; KEGG R01569; MetaNetX MNXR102035.
- H2O + P1,P4-Bis(5-uridyl) tetraphosphate; UppppU <-> 2 H+ + UMP + UTP in the cytosol. P1,P4-Bis(5-nucleosyl)-tetraphosphate nucleotidohydrolase (EC 3.6.1.17), encoded by ACIN5099_RS20550. MetaNetX MNXR73713.
- H2O + UMP -> phosphate + Uridine in the cytosol. 5-Nucleotidase (UMP) (EC 3.1.3.5), encoded by ACIN5099_RS10650. Rhea 29362; KEGG R00963; MetaNetX MNXR102032.